Cardiolipin Biosynthesis CL(20:4(5Z,8Z,11Z,14Z)/18:2(9Z,12Z)/18:2(9Z,12Z)/22:6(4Z,7Z,10Z,13Z,16Z,19Z)) (SMP0704267)

Organism: Rattus norvegicus
Category: Metabolite Pathway / Metabolic

Summary:
Cardiolipin (CL) is an important component of the inner mitochondrial membrane where it constitutes about 20% of the total lipid composition. It is essential for the optimal function of numerous enzymes that are involved in mitochondrial energy metabolism (Wikipedia). Cardiolipin biosynthesis occurs mainly in the mitochondria, but there also exists an alternative synthesis route for CDP-diacylglycerol that takes place in the endoplasmic reticulum. This second route may supplement this pathway. All membrane-localized enzymes are coloured dark green in the image. First, dihydroxyacetone phosphate (or glycerone phosphate) from glycolysis is used by the cytosolic enzyme glycerol-3-phosphate dehydrogenase [NAD(+)] to synthesize sn-glycerol 3-phosphate. Second, the mitochondrial outer membrane enzyme glycerol-3-phosphate acyltransferase esterifies an acyl-group to the sn-1 position of sn-glycerol 3-phosphate to form 1-acyl-sn-glycerol 3-phosphate (lysophosphatidic acid or LPA). Third, the enzyme 1-acyl-sn-glycerol-3-phosphate acyltransferase converts LPA into phosphatidic acid (PA or 1,2-diacyl-sn-glycerol 3-phosphate) by esterifying an acyl-group to the sn-2 position of the glycerol backbone. PA is then transferred to the inner mitochondrial membrane to continue cardiolipin synthesis. Fourth, magnesium-dependent phosphatidate cytidylyltransferase catalyzes the conversion of PA into CDP-diacylglycerol. Fifth, CDP-diacylglycerol--glycerol-3-phosphate 3-phosphatidyltransferase synthesizes phosphatidylglycerophosphate (PGP). Sixth, phosphatidylglycerophosphatase and protein-tyrosine phosphatase dephosphorylates PGP to form phosphatidylglycerol (PG). Last, cardiolipin synthase catalyzes the synthesis of cardiolipin by transferring a phosphatidyl group from a second CDP-diacylglycerol to PG. It requires a divalent metal cation cofactor.

References:
PMID 15057822, PMID 22673903, PMID 15489334, PMID 15632090